formate assimilation into 5,10-methylenetetrahydrofolate in Ectocarpus
Subsystem of phaeogem Ectocarpus sp3 FEMALE, a genome-scale metabolic model of Ectocarpus. It holds 3 reactions and 5 genes.

1. Formate:tetrahydrofolate ligase (ADP-forming)
   a tetrahydrofolate + ATP + formate => an N10-formyltetrahydrofolate + ADP + phosphate  (cytosol)
   Genes: (Ecto_sp3_F_contig1833_5245_1) or (Ecto_sp3_F_contig19965_5910_1) or (Ecto_sp3_F_contig1039_424_1)

2. 5,10-Methenyltetrahydrofolate 5-hydrolase(decyclizing)
   a 5,10-methenyltetrahydrofolate + H2O <=> an N10-formyltetrahydrofolate + H+  (cytosol)
   Genes: (Ecto_sp3_F_contig1833_5245_1) or (Ecto_sp3_F_contig19965_5910_1) or (Ecto_sp3_F_contig2546_7665_1) or (Ecto_sp3_F_contig1039_424_1)

3. 5,10-methylenetetrahydrofolate:NADP+ oxidoreductase
   a 5,10-methylenetetrahydrofolate + NADP+ <=> a 5,10-methenyltetrahydrofolate + NADPH  (cytosol)
   Genes: (Ecto_sp3_F_contig1833_5245_1) or (Ecto_sp3_F_contig19965_5910_1) or (Ecto_sp3_F_contig3423_9738_1) or (Ecto_sp3_F_contig2546_7665_1) or (Ecto_sp3_F_contig1039_424_1)

Genes: Ecto_sp3_F_contig1833_5245_1, Ecto_sp3_F_contig19965_5910_1, Ecto_sp3_F_contig1039_424_1, Ecto_sp3_F_contig2546_7665_1, Ecto_sp3_F_contig3423_9738_1